Diaphorobacter-nitroreducens (paromita98/RECONSTRUCTION-OF-GENOME-SCALE-METABOLIC-MODEL): flavin biosynthesis II (archaea)
Organism: Diaphorobacter nitroreducens
9 reactions and 2 genes.

1. ATP:FMN adenylyltransferase, EC 2.7.7.2
   ATP + FMN <=> PPi + FAD  (cytosol)
   KEGG R00161; MetaNetX MNXR95501

2. 2,5-Diamino-6-hydroxy-4-(5-phosphoribosylamino)-pyrimidine 2-aminohydrolase, EC 3.5.4.26
   H2O + H+ + 2,5-Diamino-6-(5'-phosphoribosylamino)-4-pyrimidineone => NH3 + 5-Amino-6--5-phosphoribosylaminouracil  (cytosol)
   KEGG R03459; MetaNetX MNXR97435

3. D-ribulose 5-phosphate formate-lyase (L-3,4-dihydroxybutan-2-one 4-phosphate-forming), EC 4.1.99.12
   D-Ribulose5-phosphate => H+ + Formate + 3-4-dihydroxy-2-butanone4-phosphate  (cytosol)
   Genes: NZ_CP016278_1_1336748_1336098 or NZ_CP016278_1_530153_529080
   KEGG R07281; MetaNetX MNXR97178

4. 5-amino-6-(D-ribitylamino)uracil butanedionetransferase, EC 2.5.1.78
   4--1-D-Ribitylamino-5-aminouracil + 3-4-dihydroxy-2-butanone4-phosphate <=> 2 H2O + Phosphate + H+ + 6-7-Dimethyl-8--1-D-ribityllumazine  (cytosol)
   KEGG R04457; MetaNetX MNXR97501

5. 6,7-Dimethyl-8-(1-D-ribityl)lumazine:6,7-dimethyl-8-(1-D-ribityl)lumazine 2,3-butanediyltransferase, EC 2.5.1.9
   H+ + 2 6-7-Dimethyl-8--1-D-ribityllumazine => Riboflavin + 4--1-D-Ribitylamino-5-aminouracil  (cytosol)
   KEGG R00066; MetaNetX MNXR103430

6. 2,5-diamino-6-(5-phospho-D-ribitylamino)pyrimidin-4(3H)-one:NAD+ 1'-oxidoreductase, EC 1.1.1.302
   H+ + NADH + 2,5-Diamino-6-(5'-phosphoribosylamino)-4-pyrimidineone <=> NAD + 2,5-diamino-6-ribitylamino-4(3H)-pyrimidinone 5'-phosphate  (cytosol)
   KEGG R09375; MetaNetX MNXR112803

7. 2,5-diamino-6-(5-phospho-D-ribitylamino)pyrimidin-4(3H)-one:NADP+ 1'-oxidoreductase, EC 1.1.1.302
   H+ + NADPH + 2,5-Diamino-6-(5'-phosphoribosylamino)-4-pyrimidineone <=> NADP + 2,5-diamino-6-ribitylamino-4(3H)-pyrimidinone 5'-phosphate  (cytosol)
   KEGG R09376; MetaNetX MNXR112804

8. 2,5-diamino-6-ribitylamino-4(3H)-pyrimidinone 5'-phosphate deaminase, EC 3.5.4.26
   H2O + H+ + 2,5-diamino-6-ribitylamino-4(3H)-pyrimidinone 5'-phosphate => NH3 + 5-Amino-6--5-phosphoribitylaminouracil  (cytosol)
   KEGG R09377; MetaNetX MNXR112805

9. pyrimidine phosphatase, EC 3.1.3.104
   H2O + 5-Amino-6--5-phosphoribitylaminouracil => Phosphate + 4--1-D-Ribitylamino-5-aminouracil  (cytosol)
   KEGG R07280; MetaNetX MNXR96145

Genes: NZ_CP016278_1_1336748_1336098, NZ_CP016278_1_530153_529080